Fatty acid elongation in Serratia marcescens
Subsystem of Serratia_marcescens_subsp__marcescens_ATCC_13880_SEED_model (auz107/DS_Lab), a genome-scale metabolic model of Serratia marcescens. It holds 18 reactions and 9 genes.
The model file names no subsystems; reactions are grouped by the subsystem or pathway that their identifiers have in BiGG, VMH, KEGG or MetaCyc, so a group may be only a fragment of its pathway.

1. (S)-3-Hydroxytetradecanoyl-CoA hydro-lyase, EC 4.2.1.74
   (S)-3-Hydroxytetradecanoyl-CoA <=> H2O + (2E)-Tetradecenoyl-CoA  (cytosol_0)
   Genes: kb|g.242798.CDS.2677 or kb|g.242798.CDS.4118 or kb|g.242798.CDS.1313 or kb|g.242798.CDS.52

2. Lauroyl-CoA:acetyl-CoA C-acyltransferase, EC 2.3.1.16
   Lauroyl-CoA + Acetyl-CoA <=> CoA + 3-Oxotetradecanoyl-CoA  (cytosol_0)
   Genes: kb|g.242798.CDS.2039 or kb|g.242798.CDS.809

3. (S)-3-Hydroxytetradecanoyl-CoA:NAD+ oxidoreductase, EC 1.1.1.35
   NAD + (S)-3-Hydroxytetradecanoyl-CoA <=> H+ + NADH + 3-Oxotetradecanoyl-CoA  (cytosol_0)
   Genes: unknown gene and (kb|g.242798.CDS.2677 or kb|g.242798.CDS.4209 or kb|g.242798.CDS.52)

4. (S)-Hydroxydecanoyl-CoA:NAD+ oxidoreductase, EC 1.1.1.35
   (S)-Hydroxydecanoyl-CoA + NAD <=> H+ + NADH + 3-Oxodecanoyl-CoA  (cytosol_0)
   Genes: unknown gene and (kb|g.242798.CDS.2677 or kb|g.242798.CDS.4209 or kb|g.242798.CDS.52)

5. Octanoyl-CoA:acetyl-CoA C-acyltransferase, EC 2.3.1.16
   Octanoyl-CoA + Acetyl-CoA <=> 3-Oxodecanoyl-CoA + CoA  (cytosol_0)
   Genes: kb|g.242798.CDS.2039 or kb|g.242798.CDS.809

6. (S)-Hydroxydecanoyl-CoA hydro-lyase, EC 4.2.1.74
   (S)-Hydroxydecanoyl-CoA <=> H2O + (2E)-Decenoyl-CoA  (cytosol_0)
   Genes: kb|g.242798.CDS.2677 or kb|g.242798.CDS.4118 or kb|g.242798.CDS.1313 or kb|g.242798.CDS.52

7. (S)-3-Hydroxydodecanoyl-CoA hydro-lyase, EC 4.2.1.74
   (S)-3-Hydroxydodecanoyl-CoA <=> (2E)-Dodecenoyl-CoA + H2O  (cytosol_0)
   Genes: kb|g.242798.CDS.2677 or kb|g.242798.CDS.4118 or kb|g.242798.CDS.1313 or kb|g.242798.CDS.52

8. Hexanoyl-CoA:acetyl-CoA C-acyltransferase, EC 2.3.1.16
   Hexanoyl-CoA + Acetyl-CoA <=> 3-Oxooctanoyl-CoA + CoA  (cytosol_0)
   Genes: kb|g.242798.CDS.2039 or kb|g.242798.CDS.809

9. (S)-Hydroxyoctanoyl-CoA:NAD+ oxidoreductase, EC 1.1.1.35
   (S)-Hydroxyoctanoyl-CoA + NAD <=> H+ + NADH + 3-Oxooctanoyl-CoA  (cytosol_0)
   Genes: unknown gene and (kb|g.242798.CDS.2677 or kb|g.242798.CDS.4209 or kb|g.242798.CDS.52)

10. (S)-3-Hydroxyhexadecanoyl-CoA:NAD+ oxidoreductase, EC 1.1.1.35
   NAD + (S)-3-Hydroxyhexadecanoyl-CoA <=> H+ + 3-Oxopalmitoyl-CoA + NADH  (cytosol_0)
   Genes: unknown gene and (kb|g.242798.CDS.2677 or kb|g.242798.CDS.4209 or kb|g.242798.CDS.52)

11. myristoyl-CoA:acetylCoA C-myristoyltransferase, EC 2.3.1.16
   Myristoyl-CoA + Acetyl-CoA <=> 3-Oxopalmitoyl-CoA + CoA  (cytosol_0)
   Genes: kb|g.242798.CDS.2039 or kb|g.242798.CDS.809

12. (S)-3-Hydroxydodecanoyl-CoA:NAD+ oxidoreductase, EC 1.1.1.35
   (S)-3-Hydroxydodecanoyl-CoA + NAD <=> H+ + NADH + 3-Oxododecanoyl-CoA  (cytosol_0)
   Genes: unknown gene and (kb|g.242798.CDS.2677 or kb|g.242798.CDS.4209 or kb|g.242798.CDS.52)

13. Decanoyl-CoA:acetyl-CoA C-acyltransferase, EC 2.3.1.16
   Decanoyl-CoA + Acetyl-CoA <=> 3-Oxododecanoyl-CoA + CoA  (cytosol_0)
   Genes: kb|g.242798.CDS.2039 or kb|g.242798.CDS.809

14. (S)-Hydroxyhexanoyl-CoA hydro-lyase, EC 4.2.1.74
   (S)-Hydroxyhexanoyl-CoA <=> H2O + (2E)-Hexenoyl-CoA  (cytosol_0)
   Genes: kb|g.242798.CDS.2677 or kb|g.242798.CDS.4118 or kb|g.242798.CDS.1313 or kb|g.242798.CDS.52

15. Acetyl-CoA:acetyl-CoA C-acetyltransferase, EC 2.3.1.16
   Butyryl-CoA + Acetyl-CoA <=> CoA + 3-Oxohexanoyl-CoA  (cytosol_0)
   Genes: (kb|g.242798.CDS.2039 or kb|g.242798.CDS.809) or (kb|g.242798.CDS.2039 or kb|g.242798.CDS.820 or kb|g.242798.CDS.809 or kb|g.242798.CDS.4342)

16. (S)-Hydroxyhexanoyl-CoA:NAD+ oxidoreductase, EC 1.1.1.35
   NAD + (S)-Hydroxyhexanoyl-CoA <=> H+ + NADH + 3-Oxohexanoyl-CoA  (cytosol_0)
   Genes: unknown gene and (kb|g.242798.CDS.2677 or kb|g.242798.CDS.4209 or kb|g.242798.CDS.52)

17. (S)-3-Hydroxyhexadecanoyl-CoA hydro-lyase, EC 4.2.1.74
   (S)-3-Hydroxyhexadecanoyl-CoA <=> (2E)-Hexadecenoyl-CoA + H2O  (cytosol_0)
   Genes: kb|g.242798.CDS.2677 or kb|g.242798.CDS.4118 or kb|g.242798.CDS.1313 or kb|g.242798.CDS.52

18. (S)-Hydroxyoctanoyl-CoA hydro-lyase, EC 4.2.1.74
   (S)-Hydroxyoctanoyl-CoA <=> H2O + (2E)-Octenoyl-CoA  (cytosol_0)
   Genes: kb|g.242798.CDS.2677 or kb|g.242798.CDS.4118 or kb|g.242798.CDS.1313 or kb|g.242798.CDS.52